654.213 (emmamglass/ProbioticsAndWomensHealth): Pantothenate and CoA biosynthesis
Organism: Aeromonas veronii
15 reactions and 23 genes.
The model file names no subsystems; reactions are grouped by the subsystem or pathway that their identifiers have in BiGG, VMH, KEGG or MetaCyc, so a group may be only a fragment of its pathway.
Identifiers like rub:GBA63_11955 are KEGG genes, often of other species, which seem to stand in for this genome's matching genes.

- 2 Pyruvate + H+ → ALCTT + CO2 in the cytosol. Acetolactate Synthase (EC 2.2.1.6), encoded by rub:GBA63_11955 or avr:B565_3370 or asa:ASA_3403 or avr:B565_3841 or avr:B565_3840 or avr:B565_3014.
- NADPH + H+ + ALCTT ⇌ 2,3-Dihydroxy-isovalerate + NADP in the cytosol. 2,3-Dihydroxy-3-Methylbutanoate:Nadp+ Oxidoreductase (Isomerizing) (EC 1.1.1.86), encoded by avr:B565_3924.
- 2,3-Dihydroxy-isovalerate → H2O + 3-Methyl-2-oxobutanoate in the cytosol. 2,3-Dihydroxy-3-methylbutanoate hydro-lyase (EC 4.2.1.9), encoded by avo:AMS64_22480.
- H2O + 3-Methyl-2-oxobutanoate + 5-10-Methylenetetrahydrofolate ⇌ Tetrahydrofolate + 2-Dehydropantoate in the cytosol. 3-CH3-2-OXOBUTANOATE-OH-CH3-XFER-RXN (EC 2.1.2.11), encoded by avr:B565_0664.
- Pantoate + NADP ⇌ 2-Dehydropantoate + NADPH + H+ in the cytosol. (R)-Pantoate:NADP+ 2-oxidoreductase (EC 1.1.1.169), encoded by sdz:Asd1617_00381 or avo:AMS64_18200 or cni:Calni_0201.
- Pantetheine + ATP ⇌ Phosphopantetheine + ADP + H+ in the cytosol. ATP:pantothenate 4'-phosphotransferase (EC 2.7.1.33, 2.7.1.34), encoded by avo:AMS64_21795.
- Phosphopantetheine + ATP → Dephospho-CoA + PPi in the cytosol. Pantetheine-Phosphate Adenylyltransferase (EC 2.7.7.3), encoded by avr:B565_3899.
- H2O + Dephospho-CoA ⇌ AMP + 2 H+ + Phosphopantetheine in the cytosol. Dephospho-CoA nucleotidohydrolase (EC 3.6.1.9), encoded by avo:AMS64_04960 or nah:F5544_28270.
- H2O + ACP ⇌ apo-ACP + 2 H+ + Phosphopantetheine in the cytosol. [Acyl-carrier-protein] 4'-pantetheine-phosphohydrolase (EC 3.1.4.14), encoded by avo:AMS64_14735.
- apo-ACP + CoA ⇌ Adenosine 3-5-bisphosphate + ACP in the cytosol. CoA:apo-[acyl-carrier-protein] pantetheinephosphotransferase (EC 2.7.8.-, 2.7.8.7), encoded by avo:AMS64_13200 or acti:UA75_21480 or nci:NCTC10296_00707.
- ATP + Dephospho-CoA → ADP + CoA + H+ in the cytosol. Dephospho-Coa Kinase (EC 2.7.1.24), encoded by asu:Asuc_0609 or avr:B565_0356.
- PAN + ATP ⇌ ADP + H+ + 4-phosphopantothenate in the cytosol. ATP:pantothenate 4'-phosphotransferase (EC 2.7.1.33), encoded by avo:AMS64_21795.
- 4-phosphopantothenate + CTP + L-Cysteine → PPi + CMP + 2 H+ + (R)-4'-Phosphopantothenoyl-L-cysteine in the cytosol. (R)-4'-Phosphopantothenate:L-Cysteine Ligase (EC 6.3.2.5), encoded by avr:B565_3906.
- (R)-4'-Phosphopantothenoyl-L-cysteine + H+ → CO2 + Phosphopantetheine in the cytosol. N-[(R)-4'-Phosphopantothenoyl]-L-cysteine carboxy-lyase (EC 4.1.1.36), encoded by avr:B565_3906.
- N-Pantothenoylcysteine + ATP ⇌ ADP + H+ + (R)-4'-Phosphopantothenoyl-L-cysteine in the cytosol. ATP:pantothenate 4'-phosphotransferase (EC 2.7.1.33), encoded by avo:AMS64_21795.

Genes: rub:GBA63_11955, avr:B565_3370, asa:ASA_3403, avr:B565_3841, avr:B565_3840, avr:B565_3014, avr:B565_3899, avr:B565_3906, sdz:Asd1617_00381, avo:AMS64_18200, cni:Calni_0201, avo:AMS64_04960, nah:F5544_28270, avr:B565_3924, avo:AMS64_22480, asu:Asuc_0609, avr:B565_0356, avr:B565_0664, avo:AMS64_21795, avo:AMS64_13200, acti:UA75_21480, nci:NCTC10296_00707, avo:AMS64_14735